# Pentose phosphate pathway - Mycobacterium intracellulare subsp. yongonense
KEGG pathway myo00030
Organism: Mycobacterium intracellulare subsp. yongonense (Prokaryotes > Bacteria > Actinomycetota > Mycobacterium)
Projected from a reference pathway through KEGG orthologs, so not all of it need apply to this organism.
Class: Metabolism > Carbohydrate metabolism

The pentose phosphate pathway is a process of glucose turnover that produces NADPH as reducing equivalents and pentoses as essential parts of nucleotides. There are two different phases in the pathway. One is irreversible oxidative phase in which glucose-6P is converted to ribulose-5P by oxidative decarboxylation, and NADPH is generated. The other is reversible non-oxidative phase in which phosphorylated sugars are interconverted to generate xylulose-5P, ribulose-5P, and ribose-5P. Phosphoribosyl pyrophosphate (PRPP) formed from ribose-5P is an activated compound used in the biosynthesis of histidine and purine/pyrimidine nucleotides. This pathway map also shows the Entner-Doudoroff pathway where 6-P-gluconate is dehydrated and then cleaved into pyruvate and glyceraldehyde-3P.

Pentose phosphate pathway (Pentose phosphate cycle) (module M00004, complete in this genome)
1. beta-D-Glucose 6-phosphate => D-Glucono-1,5-lactone 6-phosphate. beta-D-Glucose 6-phosphate + NADP+ <=> D-Glucono-1,5-lactone 6-phosphate + NADPH + H+ (R02736, EC 1.1.1.363, 1.1.1.49). Catalysed by glucose-6-phosphate 1-dehydrogenase: OEM_31440, OEM_11670, OEM_23980. Alternatively: beta-D-Glucose 6-phosphate + NAD+ <=> D-Glucono-1,5-lactone 6-phosphate + NADH + H+ (R10907, EC 1.1.1.363). Catalysed by glucose-6-phosphate 1-dehydrogenase: OEM_31440, OEM_11670, OEM_23980.
2. D-Glucono-1,5-lactone 6-phosphate => 6-Phospho-D-gluconate. D-Glucono-1,5-lactone 6-phosphate + H2O <=> 6-Phospho-D-gluconate (R02035, EC 3.1.1.31). Catalysed by 6-phosphogluconolactonase: OEM_31460.
3. 6-Phospho-D-gluconate => D-Ribulose 5-phosphate. 6-Phospho-D-gluconate + NADP+ <=> D-Ribulose 5-phosphate + CO2 + NADPH + H+ (R01528, EC 1.1.1.44). Catalysed by 6-phosphogluconate dehydrogenase: OEM_11680, OEM_25520. Alternatively: 6-Phospho-D-gluconate + NAD+ <=> D-Ribulose 5-phosphate + CO2 + NADH + H+ (R10221, EC 1.1.1.343). Catalysed by 6-phosphogluconate dehydrogenase: OEM_11680, OEM_25520.
4. D-Ribulose 5-phosphate <=> D-Xylulose 5-phosphate (R01529, EC 5.1.3.1). Catalysed by ribulose-phosphate 3-epimerase: OEM_31760.
5. From the product of step 3: D-Ribulose 5-phosphate <=> D-Ribose 5-phosphate. D-Ribose 5-phosphate <=> D-Ribulose 5-phosphate (R01056, EC 5.3.1.6). Catalysed by ribose 5-phosphate isomerase B: OEM_15710.
6. D-Ribose 5-phosphate + D-Xylulose 5-phosphate <=> Sedoheptulose 7-phosphate + D-Glyceraldehyde 3-phosphate. Sedoheptulose 7-phosphate + D-Glyceraldehyde 3-phosphate <=> D-Ribose 5-phosphate + D-Xylulose 5-phosphate (R01641, EC 2.2.1.1). Catalysed by transketolase: OEM_31420.
7. Sedoheptulose 7-phosphate + D-Glyceraldehyde 3-phosphate <=> D-Erythrose 4-phosphate + D-Fructose 6-phosphate (R08575, EC 2.2.1.2). Catalysed by transaldolase: OEM_31150, OEM_31430.
8. D-Erythrose 4-phosphate + D-Xylulose 5-phosphate <=> D-Fructose 6-phosphate + D-Glyceraldehyde 3-phosphate. D-Fructose 6-phosphate + D-Glyceraldehyde 3-phosphate <=> D-Erythrose 4-phosphate + D-Xylulose 5-phosphate (R01067, EC 2.2.1.1). Catalysed by transketolase: OEM_31420.
9. D-Fructose 6-phosphate <=> alpha-D-Glucose 6-phosphate. alpha-D-Glucose 6-phosphate <=> D-Fructose 6-phosphate (R13199, EC 5.3.1.9). Catalysed by glucose-6-phosphate isomerase: OEM_09560.
10. alpha-D-Glucose 6-phosphate <=> beta-D-Glucose 6-phosphate (R02739, EC 5.3.1.9). Catalysed by glucose-6-phosphate isomerase: OEM_09560.

Formaldehyde assimilation, ribulose monophosphate pathway (module M00345, partly present)
1. D-Ribulose 5-phosphate + Formaldehyde <=> D-arabino-Hex-3-ulose 6-phosphate. Reaction R05338. No gene is listed for this step.
2. D-arabino-Hex-3-ulose 6-phosphate <=> D-Fructose 6-phosphate. Reaction R05339. No gene is listed for this step.
3. D-Fructose 6-phosphate => D-Fructose 1,6-bisphosphate. ATP + D-Fructose 6-phosphate <=> ADP + D-Fructose 1,6-bisphosphate (R00756, EC 2.7.1.11). Catalysed by ATP-dependent phosphofructokinase / diphosphate-dependent phosphofructokinase: OEM_37410.
4. D-Fructose 1,6-bisphosphate <=> D-Glyceraldehyde 3-phosphate. D-Fructose 1,6-bisphosphate <=> Glycerone phosphate + D-Glyceraldehyde 3-phosphate (R01068, EC 4.1.2.13). Catalysed by fructose-bisphosphate aldolase, class I: OEM_51820; fructose-bisphosphate aldolase, class II: OEM_47060.

Further reactions
* D-Ribose 5-phosphate <=> 5-Phospho-alpha-D-ribose 1-diphosphate. ATP + D-Ribose 5-phosphate <=> AMP + 5-Phospho-alpha-D-ribose 1-diphosphate (R01049, EC 2.7.6.1). Catalysed by ribose-phosphate pyrophosphokinase: OEM_10670.
* D-Xylulose 5-phosphate => D-Glyceraldehyde 3-phosphate. D-Xylulose 5-phosphate + Orthophosphate <=> Acetyl phosphate + D-Glyceraldehyde 3-phosphate + H2O (R01621, EC 4.1.2.9). Catalysed by xylulose-5-phosphate/fructose-6-phosphate phosphoketolase: OEM_25370.
* D-Fructose 6-phosphate <=> D-Fructose 1,6-bisphosphate. Diphosphate + D-Fructose 6-phosphate <=> Orthophosphate + D-Fructose 1,6-bisphosphate (R00764, EC 2.7.1.90). Catalysed by ATP-dependent phosphofructokinase / diphosphate-dependent phosphofructokinase: OEM_37410.
* D-Fructose 1,6-bisphosphate => D-Fructose 6-phosphate. D-Fructose 1,6-bisphosphate + H2O <=> D-Fructose 6-phosphate + Orthophosphate (R00762, EC 3.1.3.11). Catalysed by fructose-1,6-bisphosphatase II: OEM_11390.
* alpha-D-Glucose 6-phosphate <=> beta-D-Fructose 6-phosphate (R02740, EC 5.3.1.9). Catalysed by glucose-6-phosphate isomerase: OEM_09560.
* D-Gluconic acid => 6-Phospho-D-gluconate. ATP + D-Gluconic acid <=> ADP + 6-Phospho-D-gluconate (R01737, EC 2.7.1.12). Catalysed by gluconokinase: OEM_23130.
* D-Ribose <=> D-Ribose 5-phosphate. ATP + D-Ribose <=> ADP + D-Ribose 5-phosphate (R01051, EC 2.7.1.15). Catalysed by ribokinase: OEM_03150, OEM_16010.
* alpha-D-Ribose 1-phosphate <=> D-Ribose 5-phosphate (R01057, EC 5.4.2.2). Catalysed by phosphoglucomutase: OEM_38660.
* 2-Deoxy-D-ribose 5-phosphate <=> D-Glyceraldehyde 3-phosphate. 2-Deoxy-D-ribose 5-phosphate <=> D-Glyceraldehyde 3-phosphate + Acetaldehyde (R01066, EC 4.1.2.4). Catalysed by deoxyribose-phosphate aldolase: OEM_45790.
* Deoxyribose <=> 2-Deoxy-D-ribose 5-phosphate. 2-Deoxy-D-ribose 5-phosphate + ADP <=> Deoxyribose + ATP (R02750, EC 2.7.1.15). Catalysed by ribokinase: OEM_03150, OEM_16010.

Compounds on the reference map, across all species
Pyruvate; D-Glucose; D-Fructose 6-phosphate; D-Ribose 5-phosphate; D-Glyceraldehyde 3-phosphate; 5-Phospho-alpha-D-ribose 1-diphosphate; D-Ribose; 3-Phospho-D-glycerate; D-Glucono-1,5-lactone; D-Ribulose 5-phosphate; 2-Dehydro-3-deoxy-D-gluconate; beta-D-Glucose; D-Xylulose 5-phosphate; D-Gluconic acid; D-Glycerate; D-Erythrose 4-phosphate; 6-Phospho-D-gluconate; D-Fructose 1,6-bisphosphate; D-Glyceraldehyde; alpha-D-Ribose 1-phosphate; 2-Phospho-D-glycerate; alpha-D-Glucose 6-phosphate; 2-Deoxy-D-ribose 1-phosphate; 2-Deoxy-D-ribose 5-phosphate; D-Ribose 1,5-bisphosphate; beta-D-Glucose 6-phosphate; D-Ribulose 1,5-bisphosphate; 6-Phospho-2-dehydro-D-gluconate; D-Glucono-1,5-lactone 6-phosphate; Deoxyribose; Sedoheptulose; 2-Amino-2-deoxy-D-gluconate; 2-Dehydro-3-deoxy-6-phospho-D-gluconate; Sedoheptulose 7-phosphate; D-arabino-Hex-3-ulose 6-phosphate; 2-Keto-D-gluconic acid; D-Glucosaminate-6-phosphate

Modules complete in this genome
* Pentose phosphate pathway (Pentose phosphate cycle) (M00004)
* PRPP biosynthesis, ribose-5P => PRPP (M00005)
* Pentose phosphate pathway, oxidative phase, glucose-6P => ribulose-5P (M00006)
* Pentose phosphate pathway, non-oxidative phase, fructose-6P => ribose-5P (M00007)

Related pathways
* Glycolysis / Gluconeogenesis; Pentose and glucuronate interconversions; Galactose metabolism; Purine metabolism; Pyrimidine metabolism; Histidine metabolism; Glyoxylate and dicarboxylate metabolism; Vitamin B6 metabolism
